iRR1083 (areias03/tmCOM): Methylglyoxal Metabolism
Organism: Salmonella enterica subsp. enterica serovar Typhimurium str. LT2
3 reactions and 4 genes.
The model file names no subsystems; reactions are grouped by the subsystem or pathway that their identifiers have in BiGG, VMH, KEGG or MetaCyc, so a group may be only a fragment of its pathway.

- Dihydroxyacetone phosphate -> Methylglyoxal + Phosphate in the cytosol. Methylglyoxal synthase (EC 4.2.3.3), encoded by mgsA.
- Reduced glutathione + Methylglyoxal -> R S Lactoylglutathione in the cytosol. Lactoylglutathione lyase (EC 4.4.1.5), encoded by yaeR or gloA.
- R S Lactoylglutathione + H2O -> H + Reduced glutathione + D Lactate in the cytosol. Hydroxyacylglutathione hydrolase (EC 3.1.2.6), encoded by gloB.